One subsystem of Model Exported from COBRA Toolbox (hongzhonglu/yeast_GEM_multi_omics_analysis), a genome-scale metabolic model of Saccharomyces cerevisiae S288C: 8 reactions and 13 genes.

reaction | equation | compartment | EC | gene rule | PMID
2-aminoadipate transaminase | 2-oxoadipic acid + L-glutamate ⇌ 2-oxoglutarate + L-2-aminoadipate | cytoplasm | - | YER152C or ARO8 [YGL202W] or BNA3 [YJL060W] | -
L-aminoadipate-semialdehyde dehydrogenase (NADPH) | ATP + H+ + L-2-aminoadipate + NADPH → AMP + diphosphate + L-allysine + NADP(+) | cytoplasm | - | LYS2 [YBR115C] and LYS5 [YGL154C] | -
saccharopine dehydrogenase (NADP, L-glutamate forming) | H+ + L-allysine + L-glutamate + NADPH → H2O + L-saccharopine + NADP(+) | cytoplasm | - | LYS9 [YNR050C] | -
saccharopine dehydrogenase (NAD, L-lysine forming) | H2O + L-saccharopine + NAD → 2-oxoglutarate + H+ + L-lysine + NADH | cytoplasm | - | LYS1 [YIR034C] | -
2-methylcitrate dehydratase | homocitrate ⇌ but-1-ene-1,2,4-tricarboxylic acid + H2O | cytoplasm | - | LYS4 [YDR234W] | -
homoacontinate hydratase | but-1-ene-1,2,4-tricarboxylic acid + H2O ⇌ homoisocitrate | cytoplasm | - | ACO2 [YJL200C] or LYS4 [YDR234W] | -
homoisocitrate dehydrogenase | homoisocitrate + NAD → 2-oxoadipic acid + carbon dioxide + NADH | cytoplasm | - | LYS12 [YIL094C] | -
S-Adenosyl-L-methionine:histone-L-lysine N6-methyltransferase | S-adenosyl-L-methionine + L-lysine-[histone] ⇌ H+ + S-adenosyl-L-homocysteine + N6-methyl-L-lysine-[histone] | cytoplasm | - | SET1 [YHR119W] or DOT1 [YDR440W] or SET2 [YJL168C] | -

Genes: YER152C, ARO8, BNA3, LYS4, ACO2, LYS12, LYS2, LYS5, LYS1, LYS9, SET1, DOT1, SET2

Subsystem: Lysine metabolism